A KEGG organism pathway
Organism: Listeria monocytogenes J0161 (Prokaryotes > Bacteria > Bacilli > Listeria)
Genes are placed on KEGG's reference pathway by orthology. The organism may not use every step.

Reaction sequence 1:
Step 1: Pyruvate + Thiamin diphosphate => 2-(alpha-Hydroxyethyl)thiamine diphosphate. Pyruvate + Thiamin diphosphate <=> 2-(alpha-Hydroxyethyl)thiamine diphosphate + CO2 (R00014, EC 1.2.4.1). Catalysed by pyruvate dehydrogenase E1 component subunit alpha: LMOG_00668; pyruvate dehydrogenase E1 component subunit beta: LMOG_00667.
Step 2: 2-(alpha-Hydroxyethyl)thiamine diphosphate + Enzyme N6-(lipoyl)lysine <=> [Dihydrolipoyllysine-residue acetyltransferase] S-acetyldihydrolipoyllysine + Thiamin diphosphate (R03270, EC 1.2.4.1). Catalysed by pyruvate dehydrogenase E1 component subunit alpha: LMOG_00668; pyruvate dehydrogenase E1 component subunit beta: LMOG_00667.
Step 3: [Dihydrolipoyllysine-residue acetyltransferase] S-acetyldihydrolipoyllysine => Acetyl-CoA + Enzyme N6-(dihydrolipoyl)lysine. Acetyl-CoA + Enzyme N6-(dihydrolipoyl)lysine <=> CoA + [Dihydrolipoyllysine-residue acetyltransferase] S-acetyldihydrolipoyllysine (R02569, EC 2.3.1.12). Catalysed by pyruvate dehydrogenase E2 component (dihydrolipoyllysine-residue acetyltransferase): LMOG_00666.
- Alternative to steps 1-3: Pyruvate => Acetyl-CoA. Pyruvate + CoA + NAD+ <=> Acetyl-CoA + CO2 + NADH + H+ (R00209, EC 1.2.1.104). Catalysed by pyruvate dehydrogenase E1 component subunit alpha: LMOG_00668; pyruvate dehydrogenase E1 component subunit beta: LMOG_00667; dihydrolipoyl dehydrogenase: LMOG_00336, LMOG_00665; pyruvate dehydrogenase E2 component (dihydrolipoyllysine-residue acetyltransferase): LMOG_00666. Alternatively: 2 Reduced ferredoxin + Acetyl-CoA + CO2 + 2 H+ <=> 2 Oxidized ferredoxin + Pyruvate + CoA (R01196, EC 1.2.7.1). Catalysed by pyruvate-ferredoxin/flavodoxin oxidoreductase: LMOG_00909. Alternatively: Pyruvate + CoA + Oxidized flavodoxin <=> Acetyl-CoA + CO2 + Reduced flavodoxin (R10866, EC 1.2.8.1). Catalysed by pyruvate-ferredoxin/flavodoxin oxidoreductase: LMOG_00909.
Step 4: Enzyme N6-(dihydrolipoyl)lysine <=> Enzyme N6-(lipoyl)lysine. Enzyme N6-(dihydrolipoyl)lysine + NAD+ <=> Enzyme N6-(lipoyl)lysine + NADH + H+ (R07618, EC 1.8.1.4). Catalysed by dihydrolipoyl dehydrogenase: LMOG_00336, LMOG_00665.

Reaction sequence 2:
Step 1: Glycine + Lipoylprotein <=> [Protein]-S8-aminomethyldihydrolipoyllysine + CO2 (R03425, EC 1.4.4.2). Catalysed by glycine cleavage system P protein (glycine dehydrogenase) subunit 1: LMOG_00359; glycine cleavage system P protein (glycine dehydrogenase) subunit 2: LMOG_00358.
Step 2: [Protein]-S8-aminomethyldihydrolipoyllysine + Tetrahydrofolate <=> Dihydrolipoylprotein + 5,10-Methylenetetrahydrofolate + Ammonia (R04125, EC 2.1.2.10). Catalysed by glycine cleavage system T protein (aminomethyltransferase): LMOG_00360.
Step 3: Dihydrolipoylprotein <=> Lipoylprotein. Dihydrolipoylprotein + NAD+ <=> Lipoylprotein + NADH + H+ (R03815, EC 1.8.1.4). Catalysed by dihydrolipoyl dehydrogenase: LMOG_00336, LMOG_00665.
Step 4: From the substrate of step 2: Glycine + Tetrahydrofolate => Ammonia + 5,10-Methylenetetrahydrofolate. Glycine + Tetrahydrofolate + NAD+ <=> 5,10-Methylenetetrahydrofolate + Ammonia + CO2 + NADH + H+ (R01221, EC 1.4.1.27). Catalysed by glycine cleavage system P protein (glycine dehydrogenase) subunit 1: LMOG_00359; glycine cleavage system P protein (glycine dehydrogenase) subunit 2: LMOG_00358; dihydrolipoyl dehydrogenase: LMOG_00336, LMOG_00665; glycine cleavage system T protein (aminomethyltransferase): LMOG_00360; glycine cleavage system H protein: LMOG_02443.

Further reactions:
- Links Enzyme N6-(dihydrolipoyl)lysine + 2-Methylpropanoyl-CoA and [Dihydrolipoyllysine-residue (2-methylpropanoyl)transferase] S-(2-methylpropanoyl)dihydrolipoyllysine. 2-Methylpropanoyl-CoA + Enzyme N6-(dihydrolipoyl)lysine <=> CoA + [Dihydrolipoyllysine-residue (2-methylpropanoyl)transferase] S-(2-methylpropanoyl)dihydrolipoyllysine (R02662, EC 2.3.1.168). Catalysed by 2-oxoisovalerate dehydrogenase E2 component (dihydrolipoyl transacylase): LMOG_00333.
- Links Enzyme N6-(dihydrolipoyl)lysine + (S)-2-Methylbutanoyl-CoA and [Dihydrolipoyllysine-residue (2-methylpropanoyl)transferase] S-(2-methylbutanoyl)dihydrolipoyllysine. (S)-2-Methylbutanoyl-CoA + Enzyme N6-(dihydrolipoyl)lysine <=> CoA + [Dihydrolipoyllysine-residue (2-methylpropanoyl)transferase] S-(2-methylbutanoyl)dihydrolipoyllysine (R03174, EC 2.3.1.168). Catalysed by 2-oxoisovalerate dehydrogenase E2 component (dihydrolipoyl transacylase): LMOG_00333.
- Links Enzyme N6-(dihydrolipoyl)lysine + 3-Methylbutanoyl-CoA and [Dihydrolipoyllysine-residue (2-methylpropanoyl)transferase] S-(3-methylbutanoyl)dihydrolipoyllysine. 3-Methylbutanoyl-CoA + Enzyme N6-(dihydrolipoyl)lysine <=> CoA + [Dihydrolipoyllysine-residue (2-methylpropanoyl)transferase] S-(3-methylbutanoyl)dihydrolipoyllysine (R04097, EC 2.3.1.168). Catalysed by 2-oxoisovalerate dehydrogenase E2 component (dihydrolipoyl transacylase): LMOG_00333.
- Links Thiamin diphosphate + 3-Methyl-2-oxobutanoic acid and 2-Methyl-1-hydroxypropyl-ThPP. 3-Methyl-2-oxobutanoic acid + Thiamin diphosphate <=> 2-Methyl-1-hydroxypropyl-ThPP + CO2 (R07599, EC 1.2.4.4). Catalysed by 2-oxoisovalerate dehydrogenase E1 component subunit alpha: LMOG_00335; 2-oxoisovalerate dehydrogenase E1 component subunit beta: LMOG_00334.
- Links 2-Methyl-1-hydroxypropyl-ThPP + Enzyme N6-(lipoyl)lysine and Thiamin diphosphate + [Dihydrolipoyllysine-residue (2-methylpropanoyl)transferase] S-(2-methylpropanoyl)dihydrolipoyllysine. 2-Methyl-1-hydroxypropyl-ThPP + Enzyme N6-(lipoyl)lysine <=> [Dihydrolipoyllysine-residue (2-methylpropanoyl)transferase] S-(2-methylpropanoyl)dihydrolipoyllysine + Thiamin diphosphate (R07600, EC 1.2.4.4). Catalysed by 2-oxoisovalerate dehydrogenase E1 component subunit alpha: LMOG_00335; 2-oxoisovalerate dehydrogenase E1 component subunit beta: LMOG_00334.
- Links Thiamin diphosphate + 4-Methyl-2-oxopentanoate and 3-Methyl-1-hydroxybutyl-ThPP. 4-Methyl-2-oxopentanoate + Thiamin diphosphate <=> 3-Methyl-1-hydroxybutyl-ThPP + CO2 (R07601, EC 1.2.4.4). Catalysed by 2-oxoisovalerate dehydrogenase E1 component subunit alpha: LMOG_00335; 2-oxoisovalerate dehydrogenase E1 component subunit beta: LMOG_00334.
- Links 3-Methyl-1-hydroxybutyl-ThPP + Enzyme N6-(lipoyl)lysine and Thiamin diphosphate + [Dihydrolipoyllysine-residue (2-methylpropanoyl)transferase] S-(3-methylbutanoyl)dihydrolipoyllysine. 3-Methyl-1-hydroxybutyl-ThPP + Enzyme N6-(lipoyl)lysine <=> [Dihydrolipoyllysine-residue (2-methylpropanoyl)transferase] S-(3-methylbutanoyl)dihydrolipoyllysine + Thiamin diphosphate (R07602, EC 1.2.4.4). Catalysed by 2-oxoisovalerate dehydrogenase E1 component subunit alpha: LMOG_00335; 2-oxoisovalerate dehydrogenase E1 component subunit beta: LMOG_00334.
- Links Thiamin diphosphate + (S)-3-Methyl-2-oxopentanoic acid and 2-Methyl-1-hydroxybutyl-ThPP. (S)-3-Methyl-2-oxopentanoic acid + Thiamin diphosphate <=> 2-Methyl-1-hydroxybutyl-ThPP + CO2 (R07603, EC 1.2.4.4). Catalysed by 2-oxoisovalerate dehydrogenase E1 component subunit alpha: LMOG_00335; 2-oxoisovalerate dehydrogenase E1 component subunit beta: LMOG_00334.
- Links 2-Methyl-1-hydroxybutyl-ThPP + Enzyme N6-(lipoyl)lysine and Thiamin diphosphate + [Dihydrolipoyllysine-residue (2-methylpropanoyl)transferase] S-(2-methylbutanoyl)dihydrolipoyllysine. 2-Methyl-1-hydroxybutyl-ThPP + Enzyme N6-(lipoyl)lysine <=> [Dihydrolipoyllysine-residue (2-methylpropanoyl)transferase] S-(2-methylbutanoyl)dihydrolipoyllysine + Thiamin diphosphate (R07604, EC 1.2.4.4). Catalysed by 2-oxoisovalerate dehydrogenase E1 component subunit alpha: LMOG_00335; 2-oxoisovalerate dehydrogenase E1 component subunit beta: LMOG_00334.
- Lipoylprotein <=> Enzyme N6-(lipoyl)lysine. Lipoylprotein + Lipoyl-carrier protein E2 <=> Glycine cleavage system H + Enzyme N6-(lipoyl)lysine (R12426, EC 2.3.1.200). Catalysed by lipoyl amidotransferase: LMOG_03020.
- (R)-Lipoate => Lipoyl-AMP. ATP + (R)-Lipoate <=> Diphosphate + Lipoyl-AMP (R07770, EC 6.3.1.20). Catalysed by lipoate---protein ligase: LMOG_00798, LMOG_01970.
- Octanoic acid => [Lipoyl-carrier protein E2]-N6-octanoyl-L-lysine. ATP + Octanoic acid + Lipoyl-carrier protein E2 <=> [Lipoyl-carrier protein E2]-N6-octanoyl-L-lysine + AMP + Diphosphate (R12429, EC 6.3.1.20). Catalysed by lipoate---protein ligase: LMOG_00798, LMOG_01970.
- (R)-Lipoate => Lipoylprotein. ATP + (R)-Lipoate + Glycine cleavage system H <=> Lipoylprotein + AMP + Diphosphate (R12433, EC 6.3.1.20). Catalysed by lipoate---protein ligase: LMOG_00798, LMOG_01970.
- Dihydrolipoate => Dihydrolipoyl-AMP. ATP + Dihydrolipoate <=> Dihydrolipoyl-AMP + Diphosphate (R12434). Catalysed by lipoate---protein ligase: LMOG_00798, LMOG_01970.
- (R)-Lipoate => Enzyme N6-(lipoyl)lysine. ATP + (R)-Lipoate + Lipoyl-carrier protein E2 <=> Enzyme N6-(lipoyl)lysine + AMP + Diphosphate (R12449, EC 6.3.1.20). Catalysed by lipoate---protein ligase: LMOG_00798, LMOG_01970.

The pathway described above: Lipoic acid metabolism - Listeria monocytogenes J0161
KEGG pathway lmj00785
Class: Metabolism > Metabolism of cofactors and vitamins

Modules complete in this genome:
- Glycine cleavage system (M00621)
- Pyruvate oxidation, pyruvate => acetyl-CoA (M00307)
